Complex Alcohol Metabolism in Saccharomyces cerevisiae S288C
Subsystem of cerevisiaeMod1accoa (notblank/Sacaromises-B-and-C), a genome-scale metabolic model of Saccharomyces cerevisiae S288C. It holds 26 reactions and 18 genes.
The model file names no subsystems; reactions are grouped by the subsystem or pathway that their identifiers have in BiGG, VMH, KEGG or MetaCyc, so a group may be only a fragment of its pathway.

1. 3 Isopropylmalate 3 methyltransferase
   3-Carboxy-2-hydroxy-4-methylpentanoate + S-Adenosyl-L-methionine → 3 isopropylmalate methyl ester + S-Adenosyl-L-homocysteine  (cytosol)
   Genes: TMT1

2. 3 Methyl 2 oxobutanoate decarboxylase, EC 4.1.1.72
   3-Methyl-2-oxobutanoate + H+ → 2 methylpropanal + CO2  (cytosol)
   Genes: PDC5 or PDC1 or (PDC6 and PDC6)

3. Aldehyde dehydrogenase  isobutyl alcohol  NAD, EC 1.1.1.1
   2 methylpropanal + H+ + Nicotinamide adenine dinucleotide - reduced → Isobutyl alcohol + Nicotinamide adenine dinucleotide  (cytosol)
   Genes: ADH4 or ADH5 or SFA1 or ADH1 or ADH2

4. Alcohol Acetyltransferase  isobutyl alcohol
   Acetyl-CoA + Isobutyl alcohol → Coenzyme A + Isobutyl acetate  (cytosol)
   Genes: ATF1 or ATF2

5. Isobutyl acetate hydrolyzing esterase, EC 3.1
   H2O + Isobutyl acetate → Acetate + H+ + Isobutyl alcohol  (cytosol)
   Genes: IAH1

6. Aldehyde dehydrogenase  isobutyl alcohol  NADP, EC 1.1.1, 1.1.1.1, 1.1.1.21
   2 methylpropanal + H+ + Nicotinamide adenine dinucleotide phosphate - reduced → Isobutyl alcohol + Nicotinamide adenine dinucleotide phosphate  (cytosol)
   Genes: CSG2 or ADH6

7. 3 Methyl 2 oxopentanoate decarboxylase, EC 4.1.1.72
   (S)-3-Methyl-2-oxopentanoate + H+ → 2 methylbutyraldehyde + CO2  (cytosol)
   Genes: PDC1 or THI3 or PDC5 or PDC6 or ARO10

8. Aldehyde dehydrogenase  2 methylbutanol  NAD, EC 1.1.1.1, 1.1.1.2
   2 methylbutyraldehyde + H+ + Nicotinamide adenine dinucleotide - reduced → 2 methyl 1 butanol + Nicotinamide adenine dinucleotide  (cytosol)
   Genes: ADH5 or ADH2 or SFA1 or ADH4 or ADH1

9. Alcohol Acetyltransferase  2 methylbutanol
   2 methyl 1 butanol + Acetyl-CoA → 2 methylbutyl acetate + Coenzyme A  (cytosol)
   Genes: ATF1 or ATF2

10. Aldehyde dehydrogenase  2 methylbutanol  NADP, EC 1.1.1.2, 1.1.1.21
   2 methylbutyraldehyde + H+ + Nicotinamide adenine dinucleotide phosphate - reduced → 2 methyl 1 butanol + Nicotinamide adenine dinucleotide phosphate  (cytosol)
   Genes: YPR1 or ADH6 or CSG2

11. 4 Methyl 2 oxopentanoate decarboxylase, EC 4.1.1.1
   4-Methyl-2-oxopentanoate + H+ → 3 Methylbutanal + CO2  (cytosol)
   Genes: THI3 or ARO10

12. Aldehyde dehydrogenase  isoamyl alcohol  NAD, EC 1.1.1.1, 1.1.1.265
   3 Methylbutanal + H+ + Nicotinamide adenine dinucleotide - reduced → Isoamyl alcohol + Nicotinamide adenine dinucleotide  (cytosol)
   Genes: SFA1 or ADH4 or ADH2 or ADH1 or ADH5

13. Alcohol Acetyltransferase  isoamyl alcohol, EC 2.3.1.84
   Acetyl-CoA + Isoamyl alcohol → Coenzyme A + Isoamyl acetate  (cytosol)
   Genes: ATF1 or ATF2

14. Isoamyl acetate hydrolyzing esterase, EC 3.1
   H2O + Isoamyl acetate → Acetate + H+ + Isoamyl alcohol  (cytosol)
   Genes: IAH1

15. Aldehyde dehydrogenase  isoamyl alcohol  NADP, EC 1.1.1.265
   3 Methylbutanal + H+ + Nicotinamide adenine dinucleotide phosphate - reduced → Isoamyl alcohol + Nicotinamide adenine dinucleotide phosphate  (cytosol)
   Genes: ADH6 or CSG2

16. Aldehyde dehydrogenase  2 methylbutanol  NAD   mitochondrial, EC 1.1.1.1, 1.1.1.2
   2 methylbutyraldehyde + H+ + Nicotinamide adenine dinucleotide - reduced → 2 methyl 1 butanol + Nicotinamide adenine dinucleotide  (mitochondria)
   Genes: ADH3

17. Aldehyde dehydrogenase  isobutyl alcohol  NAD   mitochondrial, EC 1.1.1.1
   2 methylpropanal + H+ + Nicotinamide adenine dinucleotide - reduced → Isobutyl alcohol + Nicotinamide adenine dinucleotide  (mitochondria)
   Genes: ADH3

18. Aldehyde dehydrogenase  isoamyl alcohol  NAD   mitochondrial, EC 1.1.1.1, 1.1.1.265
   3 Methylbutanal + H+ + Nicotinamide adenine dinucleotide - reduced → Isoamyl alcohol + Nicotinamide adenine dinucleotide  (mitochondria)
   Genes: ADH3

19. Aldehyde dehydrogenase  2 phenylethanol  NAD, EC 1.1.1.1, 1.1.1.90
   H+ + Nicotinamide adenine dinucleotide - reduced + Phenylacetaldehyde → 2 phenylethanol + Nicotinamide adenine dinucleotide  (cytosol)
   Genes: ADH4 or ADH2 or SFA1 or ADH1 or ADH5

20. Alcohol Acetyltransferase  Phenylethanol alcohol, EC 2.3.1.224
   2 phenylethanol + Acetyl-CoA → Coenzyme A + Phenethyl acetate  (cytosol)
   Genes: ATF1 or ATF2

21. Aldehyde dehydrogenase  2 phenylethanol  NAD   mitochondrial, EC 1.1.1.1, 1.1.1.90
   H+ + Nicotinamide adenine dinucleotide - reduced + Phenylacetaldehyde → 2 phenylethanol + Nicotinamide adenine dinucleotide  (mitochondria)
   Genes: ADH3

22. Aldehyde dehydrogenase  2 phenylethanol  NADP, EC 1.1.1, 1.1.1.21
   H+ + Nicotinamide adenine dinucleotide phosphate - reduced + Phenylacetaldehyde → 2 phenylethanol + Nicotinamide adenine dinucleotide phosphate  (cytosol)
   Genes: ADH6 or CSG2

23. Aldehyde dehydrogenase  tryptophol  NAD, EC 1.1.1.190
   H+ + Indole 3 acetaldehyde + Nicotinamide adenine dinucleotide - reduced → Indole 3 ethanol + Nicotinamide adenine dinucleotide  (cytosol)
   Genes: ADH4 or SFA1 or ADH2 or ADH5 or ADH1

24. Aldehyde dehydrogenase  tryptophol  NAD   mitochondrial, EC 1.1.1.190
   H+ + Indole 3 acetaldehyde + Nicotinamide adenine dinucleotide - reduced → Indole 3 ethanol + Nicotinamide adenine dinucleotide  (mitochondria)
   Genes: ADH3

25. Ethyl acetate hydrolyzing esterase
   Acetic ester + H2O → Acetate + Ethanol + H+  (cytosol)
   Genes: IAH1

26. Alcohol Acetyltransferase  ethanol
   Acetyl-CoA + Ethanol → Acetic ester + Coenzyme A  (cytosol)
   Genes: ATF1 or ATF2

Genes: TMT1, PDC5, PDC1, PDC6, THI3, ARO10, IAH1, ADH5, ADH2, SFA1, ADH4, ADH1, ADH3, YPR1, ADH6, CSG2, ATF1, ATF2